Thiamine metabolism - Listeria monocytogenes 07PF0776 (serotype 4b)
KEGG pathway lmp00730
Organism: Listeria monocytogenes 07PF0776 (serotype 4b) (Prokaryotes > Bacteria > Bacilli > Listeria)
Projected from a reference pathway through KEGG orthologs, so not all of it need apply to this organism.
Class: Metabolism > Metabolism of cofactors and vitamins

## Thiamine salvage pathway, HMP/HET => TMP (module M00899, complete in this genome)
1. 5-(2-Hydroxyethyl)-4-methylthiazole => 4-Methyl-5-(2-phosphooxyethyl)thiazole. ATP + 5-(2-Hydroxyethyl)-4-methylthiazole <=> ADP + 4-Methyl-5-(2-phosphooxyethyl)thiazole (R04448, EC 2.7.1.50). Catalysed by hydroxyethylthiazole kinase: MUO_01755.
2. New starting compound: 4-Amino-5-hydroxymethyl-2-methylpyrimidine => 4-Amino-2-methyl-5-(phosphooxymethyl)pyrimidine. ATP + 4-Amino-5-hydroxymethyl-2-methylpyrimidine <=> ADP + 4-Amino-2-methyl-5-(phosphooxymethyl)pyrimidine (R03471, EC 2.7.1.49). Catalysed by hydroxymethylpyrimidine/phosphomethylpyrimidine kinase: MUO_01760.
3. 4-Amino-2-methyl-5-(phosphooxymethyl)pyrimidine => 4-Amino-5-hydroxymethyl-2-methylpyrimidine diphosphate. ATP + 4-Amino-2-methyl-5-(phosphooxymethyl)pyrimidine <=> ADP + 4-Amino-5-hydroxymethyl-2-methylpyrimidine diphosphate (R04509, EC 2.7.4.7). Catalysed by hydroxymethylpyrimidine/phosphomethylpyrimidine kinase: MUO_01760.
4. 4-Amino-5-hydroxymethyl-2-methylpyrimidine diphosphate + 4-Methyl-5-(2-phosphooxyethyl)thiazole => Thiamin monophosphate. 4-Amino-5-hydroxymethyl-2-methylpyrimidine diphosphate + 4-Methyl-5-(2-phosphooxyethyl)thiazole <=> Diphosphate + Thiamin monophosphate (R03223, EC 2.5.1.3). Catalysed by thiamine-phosphate pyrophosphorylase: thiE (MUO_01765).

## Further reactions
Adenylyl-[sulfur-carrier protein] => Thiocarboxy-[sulfur-carrier protein]. [Enzyme]-S-sulfanylcysteine + Adenylyl-[sulfur-carrier protein] + Reduced acceptor <=> AMP + Thiocarboxy-[sulfur-carrier protein] + [Enzyme]-cysteine + Acceptor (R07461, EC 2.8.1.4). Catalysed by tRNA uracil 4-sulfurtransferase: MUO_08190.
4-Amino-5-hydroxymethyl-2-methylpyrimidine diphosphate + 2-(2-Carboxy-4-methylthiazol-5-yl)ethyl phosphate => Thiamin monophosphate. 4-Amino-5-hydroxymethyl-2-methylpyrimidine diphosphate + 2-(2-Carboxy-4-methylthiazol-5-yl)ethyl phosphate <=> Thiamin monophosphate + Diphosphate + CO2 (R10712, EC 2.5.1.3). Catalysed by thiamine-phosphate pyrophosphorylase: thiE.
Thiamin monophosphate => Thiamine. Thiamin monophosphate + H2O <=> Thiamine + Orthophosphate (R02135, EC 3.1.3.100). Catalysed by ribosome biogenesis GTPase / thiamine phosphate phosphatase: MUO_06880, MUO_09340.
Thiamine => Thiamin diphosphate. ATP + Thiamine <=> AMP + Thiamin diphosphate (R00619, EC 2.7.6.2). Catalysed by thiamine pyrophosphokinase: MUO_09330.
Thiamin diphosphate => Thiamin monophosphate. Thiamin diphosphate + H2O <=> Thiamin monophosphate + Orthophosphate (R00615, EC 3.6.1.-). Catalysed by ribosome biogenesis GTPase / thiamine phosphate phosphatase: MUO_06880, MUO_09340.
Thiamin diphosphate => Thiamin triphosphate. Thiamin diphosphate + ADP <=> Thiamin triphosphate + AMP (R11319, EC 2.7.4.3). Catalysed by adenylate kinase: adk (MUO_13040).
Thiamine => 4-Amino-5-hydroxymethyl-2-methylpyrimidine + 5-(2-Hydroxyethyl)-4-methylthiazole. Thiamine + H2O <=> 4-Amino-5-hydroxymethyl-2-methylpyrimidine + 5-(2-Hydroxyethyl)-4-methylthiazole + H+ (R02133, EC 3.5.99.2). Catalysed by thiaminase (transcriptional activator TenA): MUO_01750.
4-Amino-5-aminomethyl-2-methylpyrimidine => 4-Amino-5-hydroxymethyl-2-methylpyrimidine. 4-Amino-5-aminomethyl-2-methylpyrimidine + H2O <=> 4-Amino-5-hydroxymethyl-2-methylpyrimidine + Ammonia (R09993, EC 3.5.99.2). Catalysed by thiaminase (transcriptional activator TenA): MUO_01750.
D-Glyceraldehyde 3-phosphate + Pyruvate => 1-Deoxy-D-xylulose 5-phosphate. Pyruvate + D-Glyceraldehyde 3-phosphate <=> 1-Deoxy-D-xylulose 5-phosphate + CO2 (R05636, EC 2.2.1.7). Catalysed by 1-deoxy-D-xylulose-5-phosphate synthase: MUO_07045.
[Enzyme]-cysteine + L-Cysteine => [Enzyme]-S-sulfanylcysteine. [Enzyme]-cysteine + L-Cysteine <=> [Enzyme]-S-sulfanylcysteine + L-Alanine (R07460, EC 2.8.1.7). Catalysed by cysteine desulfurase: MUO_07795, MUO_08195, MUO_10340.

## Modules complete in this genome
Thiamine salvage pathway, HMP/HET => TMP (M00899)
